De Novo Triacylglycerol Biosynthesis TG(18:0/18:1(11Z)/16:1(9Z)) (SMP0152323, PW153992)

Organism: Bos taurus
Category: Metabolite Pathway / Metabolic
Propagated by homology from SMP0018448

Summary:
A triglyceride (TG, triacylglycerol, TAG, or triacylglyceride) is an ester derived from glycerol and three fatty acids. Triglycerides are the main constituents of body fat in humans and other animals, as well as vegetable fat. They are also present in the blood to enable the bidirectional transference of adipose fat and blood glucose from the liver, and are a major component of human skin oils. (Wikipedia) De novo biosynthesis of triglycerides is also known as the phosphatidic acid pathway, and it is mainly associated with the liver and adipose tissue. All membrane-localized enzymes are coloured dark green in the image. First, dihydroxyacetone phosphate (or glycerone phosphate) from glycolysis is used by the cytosolic enzyme glycerol-3-phosphate dehydrogenase [NAD(+)] to synthesize sn-glycerol 3-phosphate. Second, the mitochondrial outer membrane enzyme glycerol-3-phosphate acyltransferase esterifies an acyl-group to the sn-1 position of sn-glycerol 3-phosphate to form 1-acyl-sn-glycerol 3-phosphate (lysophosphatidic acid or LPA). The next three steps are localized to the endoplasmic reticulum membrane. The enzyme 1-acyl-sn-glycerol-3-phosphate acyltransferase converts LPA into phosphatidic acid (1,2-diacyl-sn-glycerol 3-phosphate) by esterifying an acyl-group to the sn-2 position of the glycerol backbone. Next, magnesium-dependent phosphatidate phosphatase catalyzes the conversion of phosphatidic acid into diacylglycerol. Last, the enzyme diacylglycerol O-acyltransferase synthesizes triacylglycerol from diacylglycerol and a fatty acyl-CoA.

Proteins:
Glycerol-3-phosphate dehydrogenase [NAD(+)], cytoplasmic (GPD1, Q5EA88)

Metabolites:
cis-Vaccenoyl-CoA; Coenzyme A; DG(18:0/18:1(11Z)/0:0); Dihydroxyacetone phosphate; Glycerol 3-phosphate; Hydrogen Ion; LysoPA(18:0/0:0); NAD; NADH; PA(18:0/18:1(11Z)); Palmitoleyl-CoA; Phosphate; Stearoyl-CoA; TG(18:0/18:1(11Z)/16:1(9Z)); Water

Reactions among these elements:
1. Dihydroxyacetone phosphate + NADH => Glycerol 3-phosphate + NAD; enzyme: Glycerol-3-phosphate dehydrogenase [NAD(+)], cytoplasmic (GPD1)
2. Stearoyl-CoA + Glycerol 3-phosphate => Coenzyme A + LysoPA(18:0/0:0); enzyme: Glycerol-3-phosphate acyltransferase (GNPAT), glycerol-3-phosphate acyltransferase
3. LysoPA(18:0/0:0) + cis-Vaccenoyl-CoA => Coenzyme A + PA(18:0/18:1(11Z)); enzyme: 1-Acyl-sn-glycerol-3-phosphate acyltransferase (AGPAT1)
4. PA(18:0/18:1(11Z)) + Water => DG(18:0/18:1(11Z)/0:0) + Phosphate; enzyme: Phosphatidate phosphatase
5. DG(18:0/18:1(11Z)/0:0) + Palmitoleyl-CoA => TG(18:0/18:1(11Z)/16:1(9Z)) + Coenzyme A; enzyme: Diacylglycerol O-acyltransferase

References:
PMID 16305752, PMID 16276094, PMID 11860120, PMID 19393038, PMID 11827942, PMID 12077321